Path2Models BMID000000140679: Glycolysis / Gluconeogenesis
Organism: Streptococcus parasanguinis (strain ATCC 15912 / DSM 6778 / CIP 104372 / LMG 14537)
41 reactions and 59 genes.
The model assigns no subsystems; reactions are grouped by the KEGG pathway of their KEGG reaction, so a group may be only a fragment of its pathway. Arrows are two-way because the pipeline did not curate directions.

1. D-fructose-1,6-bisphosphate D-glyceraldehyde-3-phosphate-lyase (glycerone-phosphate-forming) (MNXR2184_i), EC 4.1.2.13
   D-fructofuranose 1,6-bisphosphate(4-) <-> D-glyceraldehyde 3-phosphate + glycerone phosphate  (intracellular)
   Genes: HMPREF0833_RS09465 or MetaCyc_GI5E_1966_MONOMER

2. D-glyceraldehyde-3-phosphate:NAD+ oxidoreductase (phosphorylating) (MNXR2549_i), EC 1.2.1.12, 1.2.1.13, 1.2.1.59
   H(+) + NADH(2-) + 3-phosphonato-D-glyceroyl phosphate(4-) <-> D-glyceraldehyde 3-phosphate + NAD(+) + phosphate  (intracellular)
   Genes: gap or MetaCyc_GI5E_1287_MONOMER

3. D-glyceraldehyde-3-phosphate aldose-ketose-isomerase (MNXR5115_i), EC 5.3.1.1
   glycerone phosphate <-> D-glyceraldehyde 3-phosphate  (intracellular)
   Genes: tpiA or MetaCyc_GI5E_879_MONOMER

4. D-glyceraldehyde-3-phosphate:NADP+ oxidoreductase (phosphorylating) (MNXR2550_i), EC 1.2.1.13, 1.2.1.59
   H(+) + 3-phosphonato-D-glyceroyl phosphate(4-) + NADPH <-> NADP(+) + D-glyceraldehyde 3-phosphate + phosphate  (intracellular)
   Genes: gap

5. Ethanol:NADP+ oxidoreductase (MNXR649_i), EC 1.1.1.1, 1.1.1.184, 1.1.1.191, 1.1.1.2, 1.1.1.21, 1.1.1.215, 1.1.1.263, 1.1.1.265, 1.1.1.283, 1.1.1.71, 1.1.1.72, 1.1.1.79, 1.1.1.91
   H(+) + NADPH + acetaldehyde <-> ethanol + NADP(+)  (intracellular)
   Genes: adhE or adhP

6. ethanol:NAD+ oxidoreductase (MNXR648_i), EC 1.1.1.1, 1.1.1.6, 1.1.1.71, 1.1.1.78
   H(+) + NADH(2-) + acetaldehyde <-> ethanol + NAD(+)  (intracellular)
   Genes: adhE or adhP or MetaCyc_GI5E_1194_MONOMER or MetaCyc_GI5E_1582_MONOMER or MetaCyc_GI5E_1586_MONOMER or MetaCyc_GI5E_2040_MONOMER

7. ethanol:cytochrome c oxidoreductase (MNXR59803_i), EC 1.1.2.8
   2 H(+) + 2 ferrocytochrome c + acetaldehyde <-> 2 ferricytochrome c + ethanol  (intracellular)
   Genes: adhE or adhP

8. ethanol:cytochrome c oxidoreductase (MNXR61040_i), EC 1.1.2.7
   2 H(+) + 2 a reduced cytochrome cL + acetaldehyde <-> ethanol + 2 Cytochrome cL  (intracellular)
   Genes: adhE or adhP

9. (S)-Lactate:NAD+ oxidoreductase (MNXR3215_i), EC 1.1.1.27
   H(+) + NADH(2-) + pyruvate <-> (S)-lactate + NAD(+)  (intracellular)
   Genes: HMPREF0833_RS00645 or HMPREF0833_RS02245 or MetaCyc_GI5E_461_MONOMER

10. enzyme N6-(dihydrolipoyl)lysine:NAD+ oxidoreductase (MNXR60456_i), EC 1.8.1.4
   H(+) + NADH(2-) + Enzyme N6-(lipoyl)lysine <-> dihydrolipoylprotein + NAD(+)  (intracellular)
   Genes: lpdA or HMPREF0833_RS02600 or HMPREF0833_RS02605 or HMPREF0833_RS02610

11. acetyl-CoA:enzyme N6-(dihydrolipoyl)lysine S-acetyltransferase (MNXR15075_i), EC 2.3.1.12
   dihydrolipoylprotein + acetyl-CoA(4-) <-> CoA + [Dihydrolipoyllysine-residue acetyltransferase] S-acetyldihydrolipoyllysine  (intracellular)
   Genes: HMPREF0833_RS02600 or lpdA or HMPREF0833_RS02605 or HMPREF0833_RS02610

12. R03270 (MNXR59470_i), EC 1.2.4.1
   H(+) + [Dihydrolipoyllysine-residue acetyltransferase] S-acetyldihydrolipoyllysine + Thiamine diphosphate <-> 2-Hydroxyethyl-ThPP + Enzyme N6-(lipoyl)lysine  (intracellular)
   Genes: HMPREF0833_RS02605 or HMPREF0833_RS02610 or lpdA or HMPREF0833_RS02600

13. pyruvate:thiamin diphosphate acetaldehydetransferase (decarboxylating) (MNXR59103_i), EC 1.2.4.1, 2.2.1.6, 4.1.1.1
   H(+) + H(+) + pyruvate + Thiamine diphosphate <-> CO(2) + 2-Hydroxyethyl-ThPP  (intracellular)
   Genes: HMPREF0833_RS02605 or HMPREF0833_RS02610 or HMPREF0833_RS09590 or ilvN or lpdA or HMPREF0833_RS02600

14. pyruvate:ferredoxin 2-oxidoreductase (CoA-acetylating) (MNXR56605_i), EC 1.2.7.-, 1.2.7.1
   H(+) + CO(2) + reduced ferredoxin + acetyl-CoA(4-) <-> CoA + oxidized ferredoxin + pyruvate  (intracellular)
   Genes: lpdA or HMPREF0833_RS02600 or HMPREF0833_RS02605 or HMPREF0833_RS02610 or pflB or HMPREF0833_RS08605

15. ATP:pyruvate 2-O-phosphotransferase (MNXR4545_i), EC 2.7.1.40
   pyruvate + ATP <-> H(+) + ADP + phosphoenolpyruvate  (intracellular)
   Genes: pyk or MetaCyc_GI5E_267_MONOMER

16. 2-phospho-D-glycerate hydro-lyase (phosphoenolpyruvate-forming) (MNXR1898_i), EC 4.2.1.11
   H2O + phosphoenolpyruvate <-> 2-phospho-D-glycerate  (intracellular)
   Genes: eno or MetaCyc_GI5E_856_MONOMER

17. 2-Phospho-D-glycerate 2,3-phosphomutase (MNXR4195_i), EC 5.4.2.1, 5.4.2.4
   3-phospho-D-glycerate <-> 2-phospho-D-glycerate  (intracellular)
   Genes: HMPREF0833_RS00520 or HMPREF0833_RS04285 or HMPREF0833_RS09375 or HMPREF0833_RS09380 or HMPREF0833_RS09475 or MetaCyc_GI5E_108_MONOMER or MetaCyc_GI5E_886_MONOMER or MetaCyc_GI5E_1948_MONOMER or MetaCyc_GI5E_1949_MONOMER or MetaCyc_GI5E_1968_MONOMER

18. ATP:oxaloacetate carboxy-lyase (transphosphorylating;phosphoenolpyruvate-forming) (MNXR4383_i), EC 4.1.1.49
   CO(2) + ADP + phosphoenolpyruvate <-> ATP + oxaloacetate  (intracellular)
   Genes: ppc

19. GTP:oxaloacetate carboxy-lyase (adding GTP;phosphoenolpyruvate-forming) (MNXR55831_i), EC 4.1.1.32
   H(+) + oxaloacetate + GTP <-> CO(2) + GDP(2-) + phosphoenolpyruvate  (intracellular)
   Genes: ppc

20. ITP:oxaloacetate carboxy-lyase (adding ITP; phosphoenolpyruvate-forming) (MNXR57656_i), EC 4.1.1.32, 4.1.1.49
   H(+) + CO(2) + phosphoenolpyruvate + IDP <-> ITP(3-) + oxaloacetate  (intracellular)
   Genes: ppc

21. ATP:D-fructose-6-phosphate 1-phosphotransferase (MNXR39694_i), EC 2.7.1.11
   H(+) + D-fructofuranose 1,6-bisphosphate(4-) + ADP <-> ATP + beta-D-fructofuranose 6-phosphate(2-)  (intracellular)
   Genes: pfkA or HMPREF0833_RS03525 or MetaCyc_GI5E_266_MONOMER

22. D-Fructose-1,6-bisphosphate 1-phosphohydrolase (MNXR39683_i), EC 3.1.3.11
   H2O + D-fructofuranose 1,6-bisphosphate(4-) <-> beta-D-fructofuranose 6-phosphate(2-) + phosphate  (intracellular)
   Genes: HMPREF0833_RS03525 or pfkA or MetaCyc_GI5E_723_MONOMER

23. alpha-D-Glucose 6-phosphate ketol-isomerase (MNXR35757_i), EC 5.3.1.9
   beta-D-fructofuranose 6-phosphate(2-) <-> alpha-D-glucose 6-phosphate(2-)  (intracellular)
   Genes: HMPREF0833_RS06580 or MetaCyc_GI5E_1364_MONOMER

24. Protein-N(pai)-phosphohistidine:sugar N(pai)-phosphotransferase (MNXR15133_i), EC 2.7.1.69
   2 H(+) + alpha-D-glucose 6-phosphate(2-) + Protein histidine <-> D-glucopyranose + Protein N(pi)-phospho-L-histidine  (intracellular)
   Genes: HMPREF0833_RS05200

25. Protein-N(pai)-phosphohistidine:sugar N(pai)-phosphotransferase (MNXR15929_i), EC 2.7.1.69
   2 H(+) + arbutin 6-phosphate + Protein histidine <-> hydroquinone O-beta-D-glucopyranoside + Protein N(pi)-phospho-L-histidine  (intracellular)
   Genes: HMPREF0833_RS05200

26. Protein-N(pai)-phosphohistidine:sugar N(pai)-phosphotransferase (MNXR59641_i), EC 2.7.1.69
   2 H(+) + salicin-6-phosphate + Protein histidine <-> salicin + Protein N(pi)-phospho-L-histidine  (intracellular)
   Genes: HMPREF0833_RS05200

27. alpha-D-Glucose 1-phosphate 1,6-phosphomutase (MNXR34277_i), EC 5.4.2.10, 5.4.2.2, 5.4.2.5, 5.4.2.6, 5.4.2.8
   alpha-D-glucose 6-phosphate(2-) <-> alpha-D-glucose 1-phosphate(2-)  (intracellular)
   Genes: HMPREF0833_RS02330 or MetaCyc_GI5E_478_MONOMER

28. alpha-D-Glucose 6-phosphate ketol-isomerase (MNXR6501_i), EC 5.1.3.15, 5.3.1.9
   alpha-D-glucose 6-phosphate(2-) <-> beta-D-glucose 6-phosphate(2-)  (intracellular)
   Genes: HMPREF0833_RS06580

29. D-glucose-6-phosphate aldose-ketose-isomerase (MNXR31472_i), EC 5.3.1.9
   beta-D-fructofuranose 6-phosphate(2-) <-> beta-D-glucose 6-phosphate(2-)  (intracellular)
   Genes: HMPREF0833_RS06580 or MetaCyc_GI5E_1364_MONOMER

30. ATP:beta-D-glucose 6-phosphotransferase (MNXR5673_i), EC 2.7.1.1, 2.7.1.2
   H(+) + beta-D-glucose 6-phosphate(2-) + ADP <-> beta-D-glucose + ATP  (intracellular)
   Genes: HMPREF0833_RS02945 or MetaCyc_GI5E_604_MONOMER

31. D-glucose 1-epimerase (MNXR6549_i), EC 5.1.3.3
   beta-D-glucose <-> alpha-D-glucose  (intracellular)
   Genes: HMPREF0833_RS07580

32. ATP:alpha-D-glucose 6-phosphotransferase (MNXR14890_i), EC 2.7.1.1, 2.7.1.2
   H(+) + alpha-D-glucose 6-phosphate(2-) + ADP <-> ATP + alpha-D-glucose  (intracellular)
   Genes: HMPREF0833_RS02945

33. alpha-D-Glucose 6-phosphate phosphohydrolase (MNXR14892_i), EC 3.1.3.9
   H2O + alpha-D-glucose 6-phosphate(2-) <-> phosphate + alpha-D-glucose  (intracellular)
   Genes: HMPREF0833_RS02945

34. Polyphosphate:D-glucose 6-phosphotransferase (MNXR14977_i), EC 2.7.1.63
   an oligophosphate + alpha-D-glucose <-> an oligophosphate + alpha-D-glucose 6-phosphate(2-)  (intracellular)
   Genes: HMPREF0833_RS02945

35. Polyphosphate:D-glucose 6-phosphotransferase (MNXR14975_i), EC 2.7.1.63
   beta-D-glucose + an oligophosphate <-> an oligophosphate + beta-D-glucose 6-phosphate(2-)  (intracellular)
   Genes: HMPREF0833_RS02945

36. Arbutin 6-phosphate glucohydrolase (MNXR15930_i), EC 3.2.1.86
   H2O + arbutin 6-phosphate <-> hydroquinone + beta-D-glucose 6-phosphate(2-)  (intracellular)
   Genes: HMPREF0833_RS01730 or HMPREF0833_RS05850 or HMPREF0833_RS08680 or MetaCyc_GI5E_356_MONOMER or MetaCyc_GI5E_1214_MONOMER or MetaCyc_GI5E_1689_MONOMER or MetaCyc_GI5E_1803_MONOMER

37. Salicin 6-phosphate glucohydrolase (MNXR54928_i), EC 3.2.1.86
   H2O + salicin-6-phosphate <-> salicyl alcohol + beta-D-glucose 6-phosphate(2-)  (intracellular)
   Genes: HMPREF0833_RS01730 or HMPREF0833_RS05850 or HMPREF0833_RS08680 or MetaCyc_GI5E_356_MONOMER or MetaCyc_GI5E_1214_MONOMER or MetaCyc_GI5E_1689_MONOMER or MetaCyc_GI5E_1803_MONOMER

38. ADP:D-glucose 6-phosphotransferase (MNXR18585_i), EC 2.7.1.147
   H(+) + AMP + beta-D-glucose 6-phosphate(2-) <-> beta-D-glucose + ADP  (intracellular)
   Genes: HMPREF0833_RS02945

39. ADP:D-glucose 6-phosphotransferase (MNXR18584_i), EC 2.7.1.147
   H(+) + AMP + alpha-D-glucose 6-phosphate(2-) <-> ADP + alpha-D-glucose  (intracellular)
   Genes: HMPREF0833_RS02945

40. ADP:D-fructose-6-phosphate 1-phosphotransferase (MNXR39702_i), EC 2.7.1.146
   H(+) + AMP + D-fructofuranose 1,6-bisphosphate(4-) <-> ADP + beta-D-fructofuranose 6-phosphate(2-)  (intracellular)
   Genes: pfkA or HMPREF0833_RS03525

41. ATP:3-phospho-D-glycerate 1-phosphotransferase (MNXR4189_i), EC 2.7.2.3
   3-phosphonato-D-glyceroyl phosphate(4-) + ADP <-> 3-phospho-D-glycerate + ATP  (intracellular)
   Genes: HMPREF0833_RS06185 or MetaCyc_GI5E_1285_MONOMER

Genes: HMPREF0833_RS09465, MetaCyc_GI5E_1966_MONOMER, adhE, adhP, MetaCyc_GI5E_1194_MONOMER, MetaCyc_GI5E_1582_MONOMER, MetaCyc_GI5E_1586_MONOMER, MetaCyc_GI5E_2040_MONOMER, HMPREF0833_RS02605, HMPREF0833_RS02610, HMPREF0833_RS09590, ilvN, lpdA, HMPREF0833_RS02600, HMPREF0833_RS00645, HMPREF0833_RS02245, MetaCyc_GI5E_461_MONOMER, pyk, MetaCyc_GI5E_267_MONOMER, eno, MetaCyc_GI5E_856_MONOMER, HMPREF0833_RS00520, HMPREF0833_RS04285, HMPREF0833_RS09375, HMPREF0833_RS09380, HMPREF0833_RS09475, MetaCyc_GI5E_108_MONOMER, MetaCyc_GI5E_886_MONOMER, MetaCyc_GI5E_1948_MONOMER, MetaCyc_GI5E_1949_MONOMER, MetaCyc_GI5E_1968_MONOMER, gap, MetaCyc_GI5E_1287_MONOMER, tpiA, MetaCyc_GI5E_879_MONOMER, pfkA, HMPREF0833_RS03525, MetaCyc_GI5E_266_MONOMER, MetaCyc_GI5E_723_MONOMER, HMPREF0833_RS05200, HMPREF0833_RS06580, MetaCyc_GI5E_1364_MONOMER, HMPREF0833_RS02330, MetaCyc_GI5E_478_MONOMER, HMPREF0833_RS02945, MetaCyc_GI5E_604_MONOMER, HMPREF0833_RS07580, HMPREF0833_RS06185, MetaCyc_GI5E_1285_MONOMER, HMPREF0833_RS01730, HMPREF0833_RS05850, HMPREF0833_RS08680, MetaCyc_GI5E_356_MONOMER, MetaCyc_GI5E_1214_MONOMER, MetaCyc_GI5E_1689_MONOMER, MetaCyc_GI5E_1803_MONOMER, pflB, HMPREF0833_RS08605, ppc